A KEGG organism pathway
Organism: Methanothermobacter sp. EMTCatA1 (Prokaryotes > Archaea > Methanobacteriota > Methanothermobacter)
Derived from the reference map by orthology, which does not show that the pathway is active here.

[Genes]
pstS1_1 (tca_01672): Phosphate-binding protein PstS 1 [K02040]
pstS1_2 (tca_01673): Phosphate-binding protein PstS 1 [K02040]
mdcB (tca_00712): 2-(5''-triphosphoribosyl)-3'-dephosphocoenzyme-A synthase [K05966; EC 2.4.2.52]
glnB_1 (tca_00635): Nitrogen regulatory protein P-II [K04751]
glnB_2 (tca_00637): Nitrogen regulatory protein P-II [K04751]
glnA (tca_01520): Glutamine synthetase [K01915; EC 6.3.1.2]
pcaF (tca_00760): Beta-ketoadipyl-CoA thiolase [K00626; EC 2.3.1.9]
wbpI (tca_00805): UDP-2,3-diacetamido-2,3-dideoxy-D-glucuronate 2-epimerase [K01791; EC 5.1.3.14]
wecC (tca_00804): UDP-N-acetyl-D-mannosamine dehydrogenase [K02472; EC 1.1.1.336]

The pathway described above: Two-component system - Methanothermobacter sp. EMTCatA1
KEGG pathway mete02020
Class: Environmental Information Processing > Signal transduction

Two-component signal transduction systems enable bacteria to sense, respond, and adapt to changes in their environment or in their intracellular state. Each two-component system consists of a sensor protein-histidine kinase (HK) and a response regulator (RR). In the prototypical two-component pathway, the sensor HK phosphorylates its own conserved His residue in response to a signal(s) in the environment. Subsequently, the phosphoryl group of HK is transferred onto a specific Asp residue on the RR. The activated RR can then effect changes in cellular physiology, often by regulating gene expression. Two-component pathways thus often enable cells to sense and respond to stimuli by inducing changes in transcription.
